P1_D9 (Mvgnu/glyclact): Exchange and demand reactions
Organism: an organism or community that the file does not name
429 reactions.

Boundary reactions, extracellular space, both ways: (R)-Propane-1,2-diol; (S)-Propane-1,2-diol; 1,4-alpha-D-glucan; 1,5-Diaminopentane; 2',3'-Cyclic AMP; 2',3'-Cyclic CMP; 2',3'-Cyclic GMP; 2',3'-Cyclic UMP; 2,3-diaminopropionate; 2,5-diketo-D-gluconate; Meso-2,6-Diaminoheptanedioate; 2-Aminoethylphosphonate; 2-Dehydro-3-deoxy-D-gluconate; 2-Dehydro-D-gluconate; 2 Hydroxymethyl phenol; N 2 methyl 3 5 dinitrophenyl 4 methyl 3 5 dinitroaniline; 2-Oxobutanoate; D-Glycerate 2-phosphate; 2-Phosphoglycolate; 3,4-Dihydroxybenzoate; 3,4-Dihydroxyphenylacetaldehyde; N N bis 3 5 dinitrotolyl amine; 3 AMP; 3 CMP; Guanosine 3 phosphate; 3-hydroxycinnamic acid; 3 Hydroxyphenylacetic acid C8H8O3; 3-(3-hydroxy-phenyl)propionate; 3-Methylbutanoic acid; 3-Phospho-D-glycerate; 3 UMP; 4-Aminobutanoate; 4-Hydroxy-benzyl alcohol; 4-Hydroxybenzaldehyde; 4-Hydroxybenzoate; 4-Hydroxyphenylacetaldehyde; 4-Hydroxyphenylacetate; 4-Hydroxy-L-threonine; 5-Dehydro-D-gluconate; 5-Methylthio-5-deoxy-D-ribulose 1-phosphate; 5-Methylthio-D-ribose; 6 Aminopenicillanic acid; L-alanine-D-glutamate-meso-2,6-diaminoheptanedioate-D-alanine; L-alanine-D-glutamate-meso-2,6-diaminoheptanedioate; L-alanine-D-glutamate; L-alanine-L-glutamate; L-Cysteate; 3 Hydroxy 4Z decenic acid; 4-aminobenzoate-glutamate; Acetate; Acetoacetate; Acetaldehyde; N-Acetyl-D-galactosamine 1-phosphate; N-Acetyl-D-galactosamine; N-Acetyl-D-glucosamine 1-phosphate; N-Acetyl-D-glucosamine; N-Acetyl-D-mannosamine; N-Acetylmuramate; N-Acetylneuraminate; Cis-Aconitate; O-Acetyl-L-serine; R Acetoin; Acetamide; Adenine; Adenosine; Silver; Agmatine; 2-Oxoglutarate; Beta-Alanine; Ala L asp L; Ala L glu L; Ala-L-Thr-L; D-Alanine; L-Alanine; Ala-Gln; Ala-His; Ala-Leu; D-Alanyl-D-alanine; L-alanylglycine; D-Allose; Allantoin; AMP; N-Acetyl-D-glucosamine(anhydrous)N-Acetylmuramic acid; Ampicillin; D Arabinose; L-Arabinose; Arbutin 6-phosphate; Arbutin; L-Arginine; L-Ascorbate; L-Asparagine; Arsenite; Arsenate; L-Aspartate; R R 2 3 Butanediol; Biotin; Butanol; Butyrate (n-C4:0); Butanesulfonate; Benzoate; Benzaldehyde; Benzyl alcohol; Calcium; Cadmium; Cellobiose; Cys Gly; Choline; Choline sulfate; Chorismate; Chsterol c; N,N'-diacetylchitobiose; Trans-Cinnamate; Citrate; Chloride; Chloramphenicol; Carboxymycobactin T (R=8 carbon, final carbon is carboxyl group); CMP; CO2; Co2+; L-Carnitine; Chromate; Cytosine; Crotonobetaine; Copper; Cu+; Hydrogen cyanide; D-Cysteine; L-Cysteine; Cytidine; Deoxyadenosine; DAMP; Decanoate (n-C10:0); DCMP; Deoxycytidine; Dodecanoate (n-C12:0); DGMP; Deoxyguanosine; Diacetyl; DIMP C10H12N4O7P; Deoxyinosine; Dimethyl sulfide; Dimethyl sulfoxide; Dopamine; Doxorubicin; Deoxyribose; DTMP; DUMP; Deoxyuridine; 1-deoxy-D-xylulose; D-Xylonate.
Boundary reactions, extracellular space, both ways: Enterochelin; Ethanolamine; Ethanesulfonate; Ethanol; D-Fructose 6-phosphate; Flavin adenine dinucleotide oxidized; Formaldehyde; Iron(III) chelated carboxymycobactin T (R=8 carbon, final carbon is carboxyl group); Fe2+; Iron (Fe3+); Fe(III)dicitrate; 2-3-dihydroxybenzoylserine trimer-Fe-III; Ferric 2,3-dihydroxybenzoylserine; Ferrypyoverdine P putida KT2440 specific; Fe-enterobactin; Generic ferrioxamine-Fe-III; Ferroxamine minus Fe(3); FMN C17H19N4O9P; Formate; N-Formimidoyl-L-glutamate; Formamide; D-Fructose; Fructoselysine; D-Fructuronate; L-Fucose; Fumarate; Fusidic acid; D-Glucose 1-phosphate; Sn-Glycero-3-phosphocholine; Sn-Glycero-3-phosphoethanolamine; Glycerophosphoglycerol; Sn-Glycero-3-phospho-1-inositol; Glycerophosphoserine; D-Glucose 6-phosphate; Alpha-D-Galactose 1-phosphate; Beta D-Galactose; D-Galactose; D Galactosamine C6H13NO5; D-Galactarate; D-Galactonate; L-Galactonate; Galactitol; D-Galacturonate; D-Glucosamine 6-phosphate; D-Glucosamine; Gamma-butyrobetaine; GDP; D-Glucose; Alpha D-glucose; D Gluconate; D-Gluconate; D-Glucarate; D-Glucuronate 1-phosphate; D-Glucuronate; L-Glutamine; L-Glutamate; Gly asn L; Gly asp L; Gly-Cys; Glycine; Gly-Gln; Gly glu L; Gly-Leu; Gly-Met; Gly-Phe; Gly pro L C7H12N2O3; Gly-Tyr; D-Glyceraldehyde; Glycine betaine; Glycerol 2-phosphate; Glycerol 3-phosphate; (R)-Glycerate; Glycerol; Glycolate; Glycylglycine; Glycine-glycine-glutamine tripeptide; GMP; Guanosine; Reduced glutathione; GTP; Guanine; L-gulonate; Hydrogen; Hydrogen peroxide; H2O; Hydrogen sulfide; H+; Hydroxylamine; Hexadecanoate (n-C16:0); Hexadecenoate (n-C16:1); Mercury charged 2; 3-[(3aS,4S,5R,7aS)-5-hydroxy-7a-methyl-1-oxo-octahydro-1H-indene-4-carboxylate; L-Histidine; L-Homoserine; Hydroquinone; Hexanoate (n-C6:0); Hypoxanthine; Isobutyrate; Isocitrate; Indole 3 acetaldehyde; L-Idonate; L-Isoleucine; IMP; Indole; Myo-Inositol; Inosine; Isethionic acid; Iron bound extracellular staphyloferrin B; Potassium; D-Lactate; L-Lactate; Lactose; L-Leucine; Leucylleucine; Lipoate; L-Lysine; Lysine-glutamine-glycine tripeptide; L-Lyxose; M-Xylene; D-Malate; L-Malate; Maltose; Maltoheptaose; Maltohexaose; Maltopentaose; Maltotriose; Maltotetraose; D-Mannose 1-phosphate; D-Mannose 6-phosphate; D-Mannose; 2(alpha-D-Mannosyl)-D-glycerate; Melibiose; Methanol; Met L ala L C8H16N2O3S; D-Methionine; L-Methionine; 1-O-methyl-Beta-D-glucuronate; L methionine R oxide; L Methionine S oxide; L-methionine-R-sulfoxide; L-Methionine Sulfoxide; Magnesium; S-Methyl-L-methionine; Manganese; D-Mannitol 1-phosphate; D-Mannitol; Molybdate; Methanesulfonate; (2R,4S)-2-methyl-2,3,3,4-tetrahydroxytetrahydrofuran; Nitrogen.
Boundary reactions, extracellular space, both ways: Nitrous oxide; Sodium; Nicotinate; Ammonium; Nickel; NMN; Nitrite; Nitrate; Nitric oxide; Novobiocin; O2; Superoxide anion; Oxaloacetate; Octadecanoate (n-C18:0); Octadecenoate (n-C18:1); Octanoate (n-C8:0); Ornithine; Orotate; Oxalate; P-methyltoluene; Phenylacetic acid; Phenylacetaldehyde; Phenethylamine; Penicillin G C16H18N2O4S; Phosphoenolpyruvate; L-Phenylalanine; Protoheme; Phosphate; Pimelate; (R)-Pantothenate; Propionate (n-C3:0); Propanal; Propanoyl phosphate; Phosphonate; 1-Propanol; Phenylpropanoate; Phosphonate; L-Proline; L-Prolinylglycine; O-Phospho-L-serine; Pseudouridine; Pentanoate; Putrescine; Pyridoxamine; Pyridoxal; Pyridoxine; Pyoverdine P putida specific; Pyruvate; Quinate; Alpha-D-Ribose 5-phosphate; Raffinose; Ribitol; D-Ribose; L-Rhamnose; N Ribosylnicotinamide; Sulfur; Salmochelin-S4; Salmochelin-S4-Fe-III; Salicin; D-Sorbitol; Selenate; D-Serine; L-Serine; Serine-glutamine-glycine tripeptide; Siroheme; Shikimate; Selenite; Sulfite; Sulfate; Spermidine; Staphyloferrin B; Succinate; Sucrose; Sulfoacetate; D-Tagatose; D-tartrate; L-tartrate; Taurine; Tricarballylate; Thiocyanate; Tetrathionate; Thiamin; L-Threonine; L-Threonine O-3-phosphate; Thymine; Thymidine; Trimethylamine; Trimethylamine N-oxide; 2 4 6 Trinitrotoluene; Toluene; Trehalose; L-Tryptophan; Thiosulfate; Tetradecanoate (n-C14:0); Tetradecenoate (n-C14:1); Trithionate; Tetracycline; Tyramine; L-Tyrosine; Phosphotyrosine; UDP-N-acetyl-3-O-(1-carboxyvinyl)-D-glucosamine; UDP-N-acetyl-D-glucosamine; Undecaprenyl phosphate; UDP-N-acetyl-D-galactosamine; UDPglucose; UDPgalactose; UDP-D-glucuronate; UMP; Uracil; Urate; Urea; Uridine; L-Valine; Vanillin; Vanillate; Xanthine; Xanthosine 5'-phosphate; Xanthosine; D-Xylose; L-Xylulose; Zinc.
Boundary reactions, cytosol, leaves the system: 2-Octaprenyl-6-hydroxyphenol; P-Cresol; 4-Hydroxy-benzyl alcohol; 5'-deoxyribose; S-Adenosyl-4-methylthio-2-oxobutanoate; Heme O C49H56FeN4O5; Lipoate (protein bound); Siroheme.